6-hydroxymethyl-dihydropterin diphosphate biosynthesis I in an organism or community that the file does not name
Subsystem of L_lactis_NZ9000 (DriesClose/Validation-PaRMMoSaHN), a genome-scale metabolic model of an organism or community that the file does not name. It holds 7 reactions and 1 gene.

reaction | equation | compartment | EC | gene rule | PMID
rxn00299_c0: GTP 7,8-8,9-dihydrolase | H2O + GTP -> 2 H+ + Formate + 7,8-Dihydroneopterin 3'-triphosphate | cytosol | 3.5.4.16 | KDHFCO_07010 | -
rxn03419_c0: formamidopyrimidine nucleoside triphosphate amidohydrolase | H2O + Formamidopyrimidine nucleoside triphosphate <-> H+ + Formate + 2,5-Diaminopyrimidine nucleoside triphosphate | cytosol | 3.5.4.16 | KDHFCO_07010 | -
rxn03421_c0: 2,5-Diaminopyrimidine nucleoside triphosphate mutase | 2,5-Diaminopyrimidine nucleoside triphosphate <-> 2,5-Diamino-6-(5'-triphosphoryl-3',4'-trihydroxy-2'-oxopentyl)- amino-4-oxopyrimidine | cytosol | 3.5.4.16 | KDHFCO_07010 | -
rxn03174_c0: 2-Amino-4-hydroxy-6-(erythro-1,2,3-trihydroxypropyl) dihydropteridine triphosphate hydrolase | 2,5-Diamino-6-(5'-triphosphoryl-3',4'-trihydroxy-2'-oxopentyl)- amino-4-oxopyrimidine -> H2O + 7,8-Dihydroneopterin 3'-triphosphate | cytosol | 3.5.4.16 | KDHFCO_07010 | -
rxn00302_c0: GTP 8,9-hydrolase | H2O + GTP -> H+ + Formamidopyrimidine nucleoside triphosphate | cytosol | 3.5.4.16 | KDHFCO_07010 | -
rxn02503_c0: ATP:2-amino-4-hydroxy-6-hydroxymethyl-7,8-dihydropteridine 6'-pyrophosphotransferase | ATP + 6-hydroxymethyl dihydropterin -> H+ + AMP + 2-Amino-4-hydroxy-6-hydroxymethyl-7-8-dihydropteridinediphosphate | cytosol | 2.7.6.3 | KDHFCO_07010 | -
rxn45543_c0: 2-amino-4-hydroxy-6-hydroxymethyldihydropteridine diphosphokinase | ATP + 2-amino-6-[1-hydroxyethyl]-7-methyl-7,8-dihydropterin -> 2 H+ + AMP + [1-(2-amino-7-methyl-4-oxo-7,8-dihydro-3H-pteridin-6-yl)]ethyl diphosphate | cytosol | 2.7.6.3 | KDHFCO_07010 | -